One subsystem of 1260222.3 (emmamglass/Bacterial_Pathogens_GENRE_Database), a genome-scale metabolic model of Chlamydia trachomatis IU824: 39 reactions.
The model file names no subsystems; reactions are grouped by the subsystem or pathway that their identifiers have in BiGG, VMH, KEGG or MetaCyc, so a group may be only a fragment of its pathway.

reaction | equation | compartment | EC | gene rule | PMID
calcium / sodium antiporter (1:1) | Ca2+ [extracellular] + Na+ [extracellular] ⇌ Ca2+ [cytosol] + Na+ [cytosol] | several | - | - | -
3Mop Reversible Trasport | 3MOP [extracellular] ⇌ 3MOP [cytosol] | several | - | - | -
magnesium (Mg+2) transport in/out via proton antiport (periplasm) | 2 H+ [extracellular] + Mg [extracellular] ⇌ 2 H+ [cytosol] + Mg [cytosol] | several | - | - | -
Mitochondrial thiamine pyrophosphate carrier 1 | TPP [extracellular] ⇌ TPP [cytosol] | several | - | - | -
Chloride/Proton Antiport | 2 Cl- [extracellular] + H+ [extracellular] ⇌ H+ [cytosol] + 2 Cl- [cytosol] | several | - | - | -
Transport of dethiobiotin, mitochondrial | Dethiobiotin [extracellular] ⇌ Dethiobiotin [cytosol] | several | - | - | -
Intracellular_FADH2_transport | FADH2 [extracellular] ⇌ FADH2 [cytosol] | several | - | - | -
glycerophoglycerol transport via diffusion (extracellular to periplasm) | Glycerophosphoglycerol [extracellular] ⇌ Glycerophosphoglycerol [cytosol] | several | - | - | -
Co(III) Reductase: S. oneidensis | methymenaquinol 7 [extracellular] + 2 Co3+ [extracellular] ⇌ methylmenaquinone 7 [cytosol] + 2 H+ [cytosol] + 2 Co2+ [cytosol] | several | - | - | -
cobalt (Co+2) transport via diffusion (extracellular to periplasm) | Co2+ [extracellular] ⇌ Co2+ [cytosol] | several | - | - | -
Sulfite Reductase (methylmenaquinone) | Sulfite [extracellular] + 3 methymenaquinol 7 [extracellular] ⇌ 3 H2O [cytosol] + H2S [cytosol] + 3 methylmenaquinone 7 [cytosol] | several | - | - | -
ADP:ATP exchange | Phosphate [extracellular] ⇌ ATP [cytosol] + ADP [cytosol] + Phosphate [cytosol] | several | - | - | -
manganese transport in via proton symport | Mn2+ [extracellular] + H+ [extracellular] ⇌ Mn2+ [cytosol] + H+ [cytosol] | several | 2.A.55.-.- | - | -
Light_rxn_2 | 3 ADP [cytosol] + 3 Phosphate [extracellular] + 14 H+ [extracellular] ⇌ 3 H2O [cytosol] + 3 ATP [cytosol] + 11 H+ [cytosol] | several | - | - | -
3-methyl-2-oxobutanoate transport, diffusion, mitochondrial | 3-Methyl-2-oxobutanoate [extracellular] ⇌ 3-Methyl-2-oxobutanoate [cytosol] | several | - | - | -
Cotransport of L-histidine and H+ | 2 L-Histidine [extracellular] + 2 H+ [extracellular] ⇌ 2 H+ [cytosol] + 2 L-Histidine [cytosol] | several | - | - | -
rxn11327 | Histidine [extracellular] + H+ [extracellular] ⇌ H+ [cytosol] + L-Histidine [cytosol] | several | - | - | -
Dipeptide transport (met-ala) | L-met-L-ala [extracellular] ⇌ L-met-L-ala [cytosol] | several | - | - | -
Nadh Transport, Glyoxysome | H+ [extracellular] ⇌ NADH [cytosol] + H+ [cytosol] | several | - | - | -
electrogenic potassium:proton antiport | 2 H+ [extracellular] + K+ [extracellular] ⇌ 2 H+ [cytosol] + K+ [cytosol] | several | - | - | -
Squalene-2,3-epoxide endoplamic reticular transport | Squalene 2,3-oxide [extracellular] ⇌ Squalene 2,3-oxide [cytosol] | several | - | - | -
Trans-Rxnbwi-115637.Ce.Maizeexp.Tyr_Tyr | L-Tyrosine [extracellular] + H+ [extracellular] ⇌ H+ [cytosol] + L-Tyrosine [cytosol] | several | 2.A.3.1.- | - | -
aspartate-glutamate peroxisomal shuttle | L-Glutamate [extracellular] + L-Aspartate [extracellular] ⇌ L-Glutamate [cytosol] + L-Aspartate [cytosol] | several | - | - | -
- | L-Glutamate [extracellular] + L-Proline [extracellular] ⇌ L-Glutamate [cytosol] + L-Proline [cytosol] | several | - | - | -
Cotransport of L-glycine and H+ | 2 Glycine [extracellular] + 2 H+ [extracellular] ⇌ 2 Glycine [cytosol] + 2 H+ [cytosol] | several | - | - | -
L-Lysine Transport Out Via Proton Antiport Reversible | L-Lysine [extracellular] + H+ [extracellular] ⇌ L-Lysine [cytosol] + H+ [cytosol] | several | - | - | -
Cotransport of L-serine and H+ | 2 L-Serine [extracellular] + 2 H+ [extracellular] ⇌ 2 L-Serine [cytosol] + 2 H+ [cytosol] | several | - | - | -
Trans-Rxnbwi-115362.Ce.Maizeexp.Val_Val | L-Valine [extracellular] ⇌ L-Valine [cytosol] | several | - | - | -
Trans-Rxnbwi-115637.Ce.Maizeexp.Trp_Trp | L-Tryptophan [extracellular] + H+ [extracellular] ⇌ L-Tryptophan [cytosol] + H+ [cytosol] | several | 2.A.3.1.- | - | -
Cotransport of L-methionine and H+ | 2 L-Methionine [extracellular] + 2 H+ [extracellular] ⇌ 2 L-Methionine [cytosol] + 2 H+ [cytosol] | several | - | - | -
Cotransport of L-alanine and H+ | 2 L-Alanine [extracellular] + 2 H+ [extracellular] ⇌ 2 L-Alanine [cytosol] + 2 H+ [cytosol] | several | - | - | -
Cotransport of L-leucine and H+ | 2 H+ [extracellular] + 2 L-Leucine [extracellular] ⇌ 2 H+ [cytosol] + 2 L-Leucine [cytosol] | several | - | - | -
D-glucose transport via PEP:Pyr PTS (periplasm) | D-Glucose [extracellular] + Phosphoenolpyruvate [cytosol] → Pyruvate [cytosol] + D-glucose-6-phosphate [cytosol] | several | - | - | -
Trans-Rxnbwi-115637.Ce.Maizeexp.Thr_Thr | H+ [extracellular] + L-Threonine [extracellular] ⇌ H+ [cytosol] + L-Threonine [cytosol] | several | - | - | -
Cotransport of L-cysteine and H+ | 2 H+ [extracellular] + 2 L-Cysteine [extracellular] ⇌ 2 H+ [cytosol] + 2 L-Cysteine [cytosol] | several | - | - | -
Trans-Rxnbwi-115637.Ce.Maizeexp.Ile_Ile | H+ [extracellular] + L-Isoleucine [extracellular] ⇌ H+ [cytosol] + L-Isoleucine [cytosol] | several | - | - | -
sodium independent glutamine/arginine exchange | L-Arginine [extracellular] + L-Glutamine [extracellular] ⇌ L-Arginine [cytosol] + L-Glutamine [cytosol] | several | - | - | -
Trans-Rxnbwi-115637.Ce.Maizeexp.Asn_Asn | H+ [extracellular] + L-Asparagine [extracellular] ⇌ H+ [cytosol] + L-Asparagine [cytosol] | several | - | - | -
Cotransport of L-phenylalanine and H+ | 2 L-Phenylalanine [extracellular] + 2 H+ [extracellular] ⇌ 2 L-Phenylalanine [cytosol] + 2 H+ [cytosol] | several | - | - | -

Subsystem: Transport